EMBL GEMs Mycoplasma columborale ATCC 29258: Transport, Inner Membrane
Organism: Mycoplasma columborale ATCC 29258
23 reactions and 4 genes.
The model file names no subsystems; reactions are grouped by the subsystem or pathway that their identifiers have in BiGG, VMH, KEGG or MetaCyc, so a group may be only a fragment of its pathway.

1. 2-Acyl-sn-glycero-3-phosphatidate (n-C12:0) transporter via facilitated diffusion (periplasm) (2AGPA120tipp)
   2-dodecanoyl-sn-glycerol 3-phosphate [periplasm] => 2-dodecanoyl-sn-glycerol 3-phosphate [cytosol]

2. 2-Acyl-sn-glycero-3-phosphatidate (n-C14:0) transporter via facilitated diffusion (periplasm) (2AGPA140tipp)
   2-tetradecanoyl-sn-glycerol 3-phosphate [periplasm] => 2-tetradecanoyl-sn-glycerol 3-phosphate [cytosol]

3. 2-Acyl-sn-glycero-3-phosphatidate (n-C16:0) transporter via facilitated diffusion (periplasm) (2AGPA160tipp)
   2-hexadecanoyl-sn-glycerol 3-phosphate [periplasm] => 2-hexadecanoyl-sn-glycerol 3-phosphate [cytosol]

4. 2-Acyl-sn-glycero-3-phosphatidate (n-C16:1) transporter via facilitated diffusion (periplasm) (2AGPA161tipp)
   2-hexadec-9-enoyl-sn-glycerol 3-phosphate [periplasm] => 2-hexadec-9-enoyl-sn-glycerol 3-phosphate [cytosol]

5. 2-Acyl-sn-glycero-3-phosphatidate (n-C18:0) transporter via facilitated diffusion (periplasm) (2AGPA180tipp)
   2-octadecanoyl-sn-glycerol 3-phosphate [periplasm] => 2-octadecanoyl-sn-glycerol 3-phosphate [cytosol]

6. 2-Acyl-sn-glycero-3-phosphatidate (n-C18:1) transporter via facilitated diffusion (periplasm) (2AGPA181tipp)
   2-octadec-11-enoyl-sn-glycerol 3-phosphate [periplasm] => 2-octadec-11-enoyl-sn-glycerol 3-phosphate [cytosol]

7. 2-Acyl-sn-glycero-3-phosphoethanolamine (n-C14:1) transporter via facilitated diffusion (periplasm) (2AGPE141tipp)
   2-Acyl-sn-glycero-3-phosphoethanolamine (n-C14:1) [periplasm] => 2-Acyl-sn-glycero-3-phosphoethanolamine (n-C14:1) [cytosol]

8. 2-Acyl-sn-glycero-3-phosphoethanolamine (n-C16:1) transporter via facilitated diffusion (periplasm) (2AGPE161tipp)
   2-Acyl-sn-glycero-3-phosphoethanolamine (n-C16:1) [periplasm] => 2-Acyl-sn-glycero-3-phosphoethanolamine (n-C16:1) [cytosol]

9. H2O transport via diffusion (periplasm) (H2Otpp)
   H2O [periplasm] <=> H2O [cytosol]
   Genes: none (spontaneous)

10. Melibiose transport in via antiport (periplasm) (MELIBt3ipp)
   Melibiose [cytosol] + H+ [periplasm] => H+ [cytosol] + Melibiose [periplasm]

11. Phosphatidate transport via ABC system (n-C12:0, periplasm) (PA120abcpp)
   ATP [cytosol] + H2O [cytosol] + 1,2-didodecanoyl-sn-glycerol 3-phosphate [cytosol] => ADP [cytosol] + H+ [cytosol] + Phosphate [cytosol] + 1,2-didodecanoyl-sn-glycerol 3-phosphate [periplasm]
   Genes: WP_036434059.1 or WP_084272252.1

12. Phosphatidate transport via ABC system (n-C14:0, periplasm) (PA140abcpp)
   ATP [cytosol] + H2O [cytosol] + 1,2-ditetradecanoyl-sn-glycerol 3-phosphate [cytosol] => ADP [cytosol] + H+ [cytosol] + Phosphate [cytosol] + 1,2-ditetradecanoyl-sn-glycerol 3-phosphate [periplasm]
   Genes: WP_036434059.1 or WP_084272252.1

13. Phosphatidate transport via ABC system (n-C16:0, periplasm) (PA160abcpp)
   ATP [cytosol] + H2O [cytosol] + 1,2-dihexadecanoyl-sn-glycerol 3-phosphate [cytosol] => ADP [cytosol] + H+ [cytosol] + Phosphate [cytosol] + 1,2-dihexadecanoyl-sn-glycerol 3-phosphate [periplasm]
   Genes: WP_036434059.1 or WP_084272252.1

14. Phosphatidate transport via ABC system (n-C16:1, periplasm) (PA161abcpp)
   ATP [cytosol] + H2O [cytosol] + 1,2-dihexadec-9-enoyl-sn-glycerol 3-phosphate [cytosol] => ADP [cytosol] + H+ [cytosol] + Phosphate [cytosol] + 1,2-dihexadec-9-enoyl-sn-glycerol 3-phosphate [periplasm]
   Genes: WP_036434059.1 or WP_084272252.1

15. Phosphatidate transport via ABC system (n-C18:0, periplasm) (PA180abcpp)
   ATP [cytosol] + H2O [cytosol] + 1,2-dioctadecanoyl-sn-glycerol 3-phosphate [cytosol] => ADP [cytosol] + H+ [cytosol] + Phosphate [cytosol] + 1,2-dioctadecanoyl-sn-glycerol 3-phosphate [periplasm]
   Genes: WP_036434059.1 or WP_084272252.1

16. Phosphatidate transport via ABC system (n-C18:1, periplasm) (PA181abcpp)
   ATP [cytosol] + H2O [cytosol] + 1,2-dioctadec-11-enoyl-sn-glycerol 3-phosphate [cytosol] => ADP [cytosol] + H+ [cytosol] + Phosphate [cytosol] + 1,2-dioctadec-11-enoyl-sn-glycerol 3-phosphate [periplasm]
   Genes: WP_036434059.1 or WP_084272252.1

17. Phosphatidylethanolamine transport via ABC system (n-C14:1, periplasm) (PE141abcpp)
   ATP [cytosol] + H2O [cytosol] + Phosphatidylethanolamine (ditetradec-7-enoyl, n-C14:1) [cytosol] => ADP [cytosol] + H+ [cytosol] + Phosphate [cytosol] + Phosphatidylethanolamine (ditetradec-7-enoyl, n-C14:1) [periplasm]
   Genes: WP_036434059.1 or WP_084272252.1

18. Phosphatidylethanolamine transport via ABC system (n-C16:0, periplasm) (PE160abcpp)
   ATP [cytosol] + H2O [cytosol] + Phosphatidylethanolamine (dihexadecanoyl, n-C16:0) [cytosol] => ADP [cytosol] + H+ [cytosol] + Phosphate [cytosol] + Phosphatidylethanolamine (dihexadecanoyl, n-C16:0) [periplasm]
   Genes: WP_036434059.1 or WP_051616998.1 or WP_084272252.1

19. Phosphatidylethanolamine transport via ABC system (n-C16:1, periplasm) (PE161abcpp)
   ATP [cytosol] + H2O [cytosol] + Phosphatidylethanolamine (dihexadec-9enoyl, n-C16:1) [cytosol] => ADP [cytosol] + H+ [cytosol] + Phosphate [cytosol] + Phosphatidylethanolamine (dihexadec-9enoyl, n-C16:1) [periplasm]
   Genes: WP_036434059.1 or WP_051616998.1 or WP_084272252.1

20. L-valine transport via ABC system (periplasm) (VALabcpp)
   ATP [cytosol] + H2O [cytosol] + L-Valine [periplasm] => ADP [cytosol] + H+ [cytosol] + Phosphate [cytosol] + L-Valine [cytosol]

21. L-valine reversible transport via proton symport (periplasm) (VALt2rpp)
   H+ [periplasm] + L-Valine [periplasm] <=> H+ [cytosol] + L-Valine [cytosol]

22. D-arabinose transport via ABC system (periplasm) (DARBabcpp)
   ATP [cytosol] + H2O [cytosol] + D Arabinose [periplasm] => ADP [cytosol] + H+ [cytosol] + Phosphate [cytosol] + D Arabinose [cytosol]

23. D-arabinose transport via proton antiport (periplasm) (DARBt3ipp)
   H+ [periplasm] + D Arabinose [cytosol] => H+ [cytosol] + D Arabinose [periplasm]
   Genes: WP_036435309.1